Shewanella_halifaxensis_HAW-EB4_SEED_model (yw595/SEED): Ubiquinone Biosynthesis
Organism: Shewanella halifaxensis
8 reactions and 9 genes.

- Chorismate → Pyruvate + 4-Hydroxybenzoate in the cytosol. chorismate pyruvate-lyase (4-hydroxybenzoate-forming) (EC 4.1.3.40), encoded by peg.95.
- 4-Hydroxybenzoate + Farnesylfarnesylgeraniol → PPi + 3-Octaprenyl-4-hydroxybenzoate in the cytosol. Hydroxybenzoate octaprenyltransferase (EC 2.5.1.-), encoded by peg.543.
- H+ + 3-Octaprenyl-4-hydroxybenzoate → CO2 + 2-Octaprenylphenol in the cytosol. Octaprenyl-hydroxybenzoate decarboxylase (EC 4.1.1.-), encoded by (peg.584) or (peg.743).
- NADPH + O2 + H+ + 2-Octaprenylphenol → H2O + NADP + 2-Octaprenyl-6-hydroxyphenol in the cytosol. rxn03394 (EC 1.14.13.-), encoded by peg.3845.
- S-Adenosyl-L-methionine + 2-Octaprenyl-6-hydroxyphenol ⇌ S-Adenosyl-homocysteine + H+ + 2-Octaprenyl-6-methoxyphenol in the cytosol. 2-octaprenyl-6-hydroxyphenol methylase (EC 2.1.1.64), encoded by peg.2023.
- O2 + 2-Octaprenyl-6-methoxyphenol → H2O + 2-Octaprenyl-6-methoxy-1,4-benzoquinone in the cytosol. 2-octaprenyl-6-methoxyphenol hydroxylase, encoded by peg.3347.
- S-Adenosyl-L-methionine + 2-Octaprenyl-6-methoxy-1,4-benzoquinone → S-Adenosyl-homocysteine + H+ + 2-Octaprenyl-3-methyl-6-methoxy-1,4-benzoquinone in the cytosol. rxn03397 (EC 2.1.1.-), encoded by peg.3843.
- NADPH + O2 + 2-Octaprenyl-3-methyl-6-methoxy-1,4-benzoquinone → H2O + NADP + 2-Octaprenyl-3-methyl-5-hydroxy-6-methoxy-1,4-benzoquinone in the cytosol. 2-Octaprenyl-3-methyl-6-methoxy-1,4-benzoquinone ,NADPH2:oxygen (EC 1.14.13.-), encoded by peg.3346.

Genes: peg.95, peg.3346, peg.584, peg.743, peg.2023, peg.3845, peg.3347, peg.3843, peg.543